One subsystem of The Consensus Genome-Scale Metabolic Model of Yeast (hongzhonglu/digital_cell_course), a genome-scale metabolic model of Saccharomyces cerevisiae S288C: 432 reactions and 24 genes (part 3 of 4).

- monolysocardiolipin (2-18:1, 3-16:0, 4-18:1) + phosphatidylcholine (1-16:0, 2-18:1) <=> 1-acylglycerophosphocholine (16:0) + cardiolipin (1-18:1, 2-18:1, 3-16:0, 4-18:1) in the mitochondrial membrane. MLCL (2-18:1, 3-16:0, 4-18:1):PC (1-16:0, 2-18:1) acyltransferase, mitochondrial membrane (EC 2.3.1.23), encoded by TAZ1 [YPR140W]. PMID 22345606.
- monolysocardiolipin (2-18:1, 3-16:1, 4-18:1) + phosphatidylcholine (1-16:0, 2-18:1) <=> 1-acylglycerophosphocholine (16:0) + cardiolipin (1-18:1, 2-18:1, 3-16:1, 4-18:1) in the mitochondrial membrane. MLCL (2-18:1, 3-16:1, 4-18:1):PC (1-16:0, 2-18:1) acyltransferase, mitochondrial membrane (EC 2.3.1.23), encoded by TAZ1 [YPR140W]. PMID 22345606.
- monolysocardiolipin (1-16:0, 2-16:1, 4-18:1) + phosphatidylcholine (1-16:0, 2-18:1) <=> 1-acylglycerophosphocholine (16:0) + cardiolipin (1-16:0, 2-16:1, 3-18:1, 4-18:1) in the mitochondrial membrane. MLCL (1-16:0, 2-16:1, 4-18:1):PC (1-16:0, 2-18:1) acyltransferase, mitochondrial membrane (EC 2.3.1.23), encoded by TAZ1 [YPR140W]. PMID 22345606.
- monolysocardiolipin (1-16:1, 2-16:1, 4-18:1) + phosphatidylcholine (1-16:0, 2-18:1) <=> 1-acylglycerophosphocholine (16:0) + cardiolipin (1-16:1, 2-16:1, 3-18:1, 4-18:1) in the mitochondrial membrane. MLCL (1-16:1, 2-16:1, 4-18:1):PC (1-16:0, 2-18:1) acyltransferase, mitochondrial membrane (EC 2.3.1.23), encoded by TAZ1 [YPR140W]. PMID 22345606.
- monolysocardiolipin (1-18:0, 2-16:1, 4-18:1) + phosphatidylcholine (1-16:0, 2-18:1) <=> 1-acylglycerophosphocholine (16:0) + cardiolipin (1-18:0, 2-16:1, 3-18:1, 4-18:1) in the mitochondrial membrane. MLCL (1-18:0, 2-16:1, 4-18:1):PC (1-16:0, 2-18:1) acyltransferase, mitochondrial membrane (EC 2.3.1.23), encoded by TAZ1 [YPR140W]. PMID 22345606.
- monolysocardiolipin (1-18:1, 2-16:1, 4-18:1) + phosphatidylcholine (1-16:0, 2-18:1) <=> 1-acylglycerophosphocholine (16:0) + cardiolipin (1-18:1, 2-16:1, 3-18:1, 4-18:1) in the mitochondrial membrane. MLCL (1-18:1, 2-16:1, 4-18:1):PC (1-16:0, 2-18:1) acyltransferase, mitochondrial membrane (EC 2.3.1.23), encoded by TAZ1 [YPR140W]. PMID 22345606.
- monolysocardiolipin (1-16:0, 2-18:1, 4-16:1) + phosphatidylcholine (1-16:0, 2-16:1) <=> cardiolipin (1-16:0, 2-18:1, 3-16:1, 4-16:1) + 1-acylglycerophosphocholine (16:0) in the mitochondrial membrane. MLCL (1-16:0, 2-18:1, 4-16:1):PC (1-16:0, 2-16:1) acyltransferase, mitochondrial membrane (EC 2.3.1.23), encoded by TAZ1 [YPR140W]. PMID 22345606.
- monolysocardiolipin (1-16:0, 2-18:1, 4-16:1) + phosphatidylcholine (1-16:1, 2-16:1) <=> cardiolipin (1-16:0, 2-18:1, 3-16:1, 4-16:1) + 1-acylglycerophosphocholine (16:1) in the mitochondrial membrane. MLCL (1-16:0, 2-18:1, 4-16:1):PC (1-16:1, 2-16:1) acyltransferase, mitochondrial membrane (EC 2.3.1.23), encoded by TAZ1 [YPR140W]. PMID 22345606.
- monolysocardiolipin (1-16:0, 2-18:1, 4-16:1) + phosphatidylcholine (1-18:1, 2-16:1) <=> cardiolipin (1-16:0, 2-18:1, 3-16:1, 4-16:1) + 1-acylglycerophosphocholine (18:1) in the mitochondrial membrane. MLCL (1-16:0, 2-18:1, 4-16:1):PC (1-18:1, 2-16:1) acyltransferase, mitochondrial membrane (EC 2.3.1.23), encoded by TAZ1 [YPR140W]. PMID 22345606.
- monolysocardiolipin (1-18:0, 2-16:1, 4-18:1) + phosphatidylcholine (1-18:1, 2-18:1) <=> 1-acylglycerophosphocholine (18:1) + cardiolipin (1-18:0, 2-16:1, 3-18:1, 4-18:1) in the mitochondrial membrane. MLCL (1-18:0, 2-16:1, 4-18:1):PC (1-18:1, 2-18:1) acyltransferase, mitochondrial membrane (EC 2.3.1.23), encoded by TAZ1 [YPR140W]. PMID 22345606.
- monolysocardiolipin (1-18:1, 2-16:1, 4-18:1) + phosphatidylcholine (1-18:1, 2-18:1) <=> 1-acylglycerophosphocholine (18:1) + cardiolipin (1-18:1, 2-16:1, 3-18:1, 4-18:1) in the mitochondrial membrane. MLCL (1-18:1, 2-16:1, 4-18:1):PC (1-18:1, 2-18:1) acyltransferase, mitochondrial membrane (EC 2.3.1.23), encoded by TAZ1 [YPR140W]. PMID 22345606.
- monolysocardiolipin (1-16:0, 2-18:1, 4-16:1) + phosphatidylcholine (1-18:1, 2-18:1) <=> cardiolipin (1-16:0, 2-18:1, 3-18:1, 4-16:1) + 1-acylglycerophosphocholine (18:1) in the mitochondrial membrane. MLCL (1-16:0, 2-18:1, 4-16:1):PC (1-18:1, 2-18:1) acyltransferase, mitochondrial membrane (EC 2.3.1.23), encoded by TAZ1 [YPR140W]. PMID 22345606.
- H2O + cardiolipin (1-16:0, 2-18:1, 3-18:1, 4-16:1) => H+ + palmitate + monolysocardiolipin (2-18:1, 3-18:1, 4-16:1) in the mitochondrial membrane. CL (1-16:0, 2-18:1, 3-18:1, 4-16:1) phospholipase (1-position), mitochondrial membrane (EC 3.5.1.-), encoded by CLD1 [YGR110W]. PMID 22345606.
- monolysocardiolipin (1-16:0, 2-18:1, 4-16:1) + phosphatidylcholine (1-16:0, 2-18:1) <=> cardiolipin (1-16:0, 2-18:1, 3-18:1, 4-16:1) + 1-acylglycerophosphocholine (16:0) in the mitochondrial membrane. MLCL (1-16:0, 2-18:1, 4-16:1):PC (1-16:0, 2-18:1) acyltransferase, mitochondrial membrane (EC 2.3.1.23), encoded by TAZ1 [YPR140W]. PMID 22345606.
- monolysocardiolipin (1-16:0, 2-18:1, 4-16:1) + phosphatidylcholine (1-16:1, 2-18:1) <=> cardiolipin (1-16:0, 2-18:1, 3-18:1, 4-16:1) + 1-acylglycerophosphocholine (16:1) in the mitochondrial membrane. MLCL (1-16:0, 2-18:1, 4-16:1):PC (1-16:1, 2-18:1) acyltransferase, mitochondrial membrane (EC 2.3.1.23), encoded by TAZ1 [YPR140W]. PMID 22345606.
- monolysocardiolipin (1-16:0, 2-18:1, 4-16:1) + phosphatidylcholine (1-18:0, 2-18:1) <=> cardiolipin (1-16:0, 2-18:1, 3-18:1, 4-16:1) + 1-acylglycerophosphocholine (18:0) in the mitochondrial membrane. MLCL (1-16:0, 2-18:1, 4-16:1):PC (1-18:0, 2-18:1) acyltransferase, mitochondrial membrane (EC 2.3.1.23), encoded by TAZ1 [YPR140W]. PMID 22345606.
- monolysocardiolipin (1-16:0, 2-18:1, 4-18:1) + phosphatidylcholine (1-18:0, 2-16:1) <=> cardiolipin (1-16:0, 2-18:1, 3-16:1, 4-18:1) + 1-acylglycerophosphocholine (18:0) in the mitochondrial membrane. MLCL (1-16:0, 2-18:1, 4-18:1):PC (1-18:0, 2-16:1) acyltransferase, mitochondrial membrane (EC 2.3.1.23), encoded by TAZ1 [YPR140W]. PMID 22345606.
- H2O + cardiolipin (1-16:0, 2-18:1, 3-16:1, 4-18:1) => H+ + palmitate + monolysocardiolipin (2-18:1, 3-16:1, 4-18:1) in the mitochondrial membrane. CL (1-16:0, 2-18:1, 3-16:1, 4-18:1) phospholipase (1-position), mitochondrial membrane (EC 3.5.1.-), encoded by CLD1 [YGR110W]. PMID 22345606.
- monolysocardiolipin (2-18:1, 3-16:1, 4-18:1) + phosphatidylcholine (1-16:1, 2-18:1) <=> 1-acylglycerophosphocholine (16:1) + cardiolipin (1-18:1, 2-18:1, 3-16:1, 4-18:1) in the mitochondrial membrane. MLCL (2-18:1, 3-16:1, 4-18:1):PC (1-16:1, 2-18:1) acyltransferase, mitochondrial membrane (EC 2.3.1.23), encoded by TAZ1 [YPR140W]. PMID 22345606.
- monolysocardiolipin (2-18:1, 3-16:0, 4-18:1) + phosphatidylcholine (1-16:1, 2-18:1) <=> 1-acylglycerophosphocholine (16:1) + cardiolipin (1-18:1, 2-18:1, 3-16:0, 4-18:1) in the mitochondrial membrane. MLCL (2-18:1, 3-16:0, 4-18:1):PC (1-16:1, 2-18:1) acyltransferase, mitochondrial membrane (EC 2.3.1.23), encoded by TAZ1 [YPR140W]. PMID 22345606.
- monolysocardiolipin (1-16:0, 2-16:1, 4-18:1) + phosphatidylcholine (1-16:1, 2-18:1) <=> 1-acylglycerophosphocholine (16:1) + cardiolipin (1-16:0, 2-16:1, 3-18:1, 4-18:1) in the mitochondrial membrane. MLCL (1-16:0, 2-16:1, 4-18:1):PC (1-16:1, 2-18:1) acyltransferase, mitochondrial membrane (EC 2.3.1.23), encoded by TAZ1 [YPR140W]. PMID 22345606.
- monolysocardiolipin (1-16:1, 2-16:1, 4-18:1) + phosphatidylcholine (1-16:1, 2-18:1) <=> 1-acylglycerophosphocholine (16:1) + cardiolipin (1-16:1, 2-16:1, 3-18:1, 4-18:1) in the mitochondrial membrane. MLCL (1-16:1, 2-16:1, 4-18:1):PC (1-16:1, 2-18:1) acyltransferase, mitochondrial membrane (EC 2.3.1.23), encoded by TAZ1 [YPR140W]. PMID 22345606.
- monolysocardiolipin (1-18:0, 2-16:1, 4-18:1) + phosphatidylcholine (1-16:1, 2-18:1) <=> 1-acylglycerophosphocholine (16:1) + cardiolipin (1-18:0, 2-16:1, 3-18:1, 4-18:1) in the mitochondrial membrane. MLCL (1-18:0, 2-16:1, 4-18:1):PC (1-16:1, 2-18:1) acyltransferase, mitochondrial membrane (EC 2.3.1.23), encoded by TAZ1 [YPR140W]. PMID 22345606.
- monolysocardiolipin (1-18:1, 2-16:1, 4-18:1) + phosphatidylcholine (1-16:1, 2-18:1) <=> 1-acylglycerophosphocholine (16:1) + cardiolipin (1-18:1, 2-16:1, 3-18:1, 4-18:1) in the mitochondrial membrane. MLCL (1-18:1, 2-16:1, 4-18:1):PC (1-16:1, 2-18:1) acyltransferase, mitochondrial membrane (EC 2.3.1.23), encoded by TAZ1 [YPR140W]. PMID 22345606.
- monolysocardiolipin (1-16:0, 2-18:1, 4-18:1) + phosphatidylcholine (1-16:1, 2-16:1) <=> cardiolipin (1-16:0, 2-18:1, 3-16:1, 4-18:1) + 1-acylglycerophosphocholine (16:1) in the mitochondrial membrane. MLCL (1-16:0, 2-18:1, 4-18:1):PC (1-16:1, 2-16:1) acyltransferase, mitochondrial membrane (EC 2.3.1.23), encoded by TAZ1 [YPR140W]. PMID 22345606.
- monolysocardiolipin (1-16:0, 2-18:1, 4-18:1) + phosphatidylcholine (1-16:0, 2-16:1) <=> cardiolipin (1-16:0, 2-18:1, 3-16:1, 4-18:1) + 1-acylglycerophosphocholine (16:0) in the mitochondrial membrane. MLCL (1-16:0, 2-18:1, 4-18:1):PC (1-16:0, 2-16:1) acyltransferase, mitochondrial membrane (EC 2.3.1.23), encoded by TAZ1 [YPR140W]. PMID 22345606.
- monolysocardiolipin (1-16:0, 2-18:1, 4-18:1) + phosphatidylcholine (1-18:1, 2-16:1) <=> cardiolipin (1-16:0, 2-18:1, 3-16:1, 4-18:1) + 1-acylglycerophosphocholine (18:1) in the mitochondrial membrane. MLCL (1-16:0, 2-18:1, 4-18:1):PC (1-18:1, 2-16:1) acyltransferase, mitochondrial membrane (EC 2.3.1.23), encoded by TAZ1 [YPR140W]. PMID 22345606.
- monolysocardiolipin (1-16:0, 2-18:1, 4-18:1) + phosphatidylcholine (1-18:1, 2-18:1) <=> 1-acylglycerophosphocholine (18:1) + cardiolipin (1-16:0, 2-18:1, 3-18:1, 4-18:1) in the mitochondrial membrane. MLCL (1-16:0, 2-18:1, 4-18:1):PC (1-18:1, 2-18:1) acyltransferase, mitochondrial membrane (EC 2.3.1.23), encoded by TAZ1 [YPR140W]. PMID 22345606.
- monolysocardiolipin (1-16:1, 2-18:1, 4-18:1) + phosphatidylcholine (1-18:1, 2-18:1) <=> 1-acylglycerophosphocholine (18:1) + cardiolipin (1-16:1, 2-18:1, 3-18:1, 4-18:1) in the mitochondrial membrane. MLCL (1-16:1, 2-18:1, 4-18:1):PC (1-18:1, 2-18:1) acyltransferase, mitochondrial membrane (EC 2.3.1.23), encoded by TAZ1 [YPR140W]. PMID 22345606.
- 1-acylglycerophosphocholine (18:1) + palmitoleoyl-CoA(4-) => phosphatidylcholine (1-18:1, 2-16:1) + CoA in the mitochondrial membrane. lysoPC acyltransferase (1-18:1, 2-16:1), mitochondrial membrane, no gene assigned.
- 1-acylglycerophosphocholine (18:1) + oleoyl-CoA => phosphatidylcholine (1-18:1, 2-18:1) + CoA in the mitochondrial membrane. lysoPC acyltransferase (1-18:1, 2-18:1), mitochondrial membrane, no gene assigned.
- monolysocardiolipin (1-16:1, 2-18:1, 4-18:1) + phosphatidylcholine (1-16:0, 2-18:1) <=> 1-acylglycerophosphocholine (16:0) + cardiolipin (1-16:1, 2-18:1, 3-18:1, 4-18:1) in the mitochondrial membrane. MLCL (1-16:1, 2-18:1, 4-18:1):PC (1-16:0, 2-18:1) acyltransferase, mitochondrial membrane (EC 2.3.1.23), encoded by TAZ1 [YPR140W]. PMID 22345606.
- monolysocardiolipin (1-16:0, 2-18:1, 4-18:1) + phosphatidylcholine (1-16:0, 2-18:1) <=> 1-acylglycerophosphocholine (16:0) + cardiolipin (1-16:0, 2-18:1, 3-18:1, 4-18:1) in the mitochondrial membrane. MLCL (1-16:0, 2-18:1, 4-18:1):PC (1-16:0, 2-18:1) acyltransferase, mitochondrial membrane (EC 2.3.1.23), encoded by TAZ1 [YPR140W]. PMID 22345606.
- 1-acylglycerophosphocholine (16:0) + palmitoleoyl-CoA(4-) => phosphatidylcholine (1-16:0, 2-16:1) + CoA in the mitochondrial membrane. lysoPC acyltransferase (1-16:0, 2-16:1), mitochondrial membrane, no gene assigned.
- 1-acylglycerophosphocholine (16:0) + oleoyl-CoA => phosphatidylcholine (1-16:0, 2-18:1) + CoA in the mitochondrial membrane. lysoPC acyltransferase (1-16:0, 2-18:1), mitochondrial membrane, no gene assigned.
- monolysocardiolipin (1-16:0, 2-18:1, 4-18:1) + phosphatidylcholine (1-16:1, 2-18:1) <=> 1-acylglycerophosphocholine (16:1) + cardiolipin (1-16:0, 2-18:1, 3-18:1, 4-18:1) in the mitochondrial membrane. MLCL (1-16:0, 2-18:1, 4-18:1):PC (1-16:1, 2-18:1) acyltransferase, mitochondrial membrane (EC 2.3.1.23), encoded by TAZ1 [YPR140W]. PMID 22345606.
- monolysocardiolipin (1-16:1, 2-18:1, 4-18:1) + phosphatidylcholine (1-16:1, 2-18:1) <=> 1-acylglycerophosphocholine (16:1) + cardiolipin (1-16:1, 2-18:1, 3-18:1, 4-18:1) in the mitochondrial membrane. MLCL (1-16:1, 2-18:1, 4-18:1):PC (1-16:1, 2-18:1) acyltransferase, mitochondrial membrane (EC 2.3.1.23), encoded by TAZ1 [YPR140W]. PMID 22345606.
- 1-acylglycerophosphocholine (16:1) + palmitoleoyl-CoA(4-) => phosphatidylcholine (1-16:1, 2-16:1) + CoA in the mitochondrial membrane. lysoPC acyltransferase (1-16:1, 2-16:1), mitochondrial membrane, no gene assigned.
- 1-acylglycerophosphocholine (16:1) + oleoyl-CoA => phosphatidylcholine (1-16:1, 2-18:1) + CoA in the mitochondrial membrane. lysoPC acyltransferase (1-16:1, 2-18:1), mitochondrial membrane, no gene assigned.
- monolysocardiolipin (1-16:1, 2-18:1, 4-18:1) + phosphatidylcholine (1-18:0, 2-18:1) <=> 1-acylglycerophosphocholine (18:0) + cardiolipin (1-16:1, 2-18:1, 3-18:1, 4-18:1) in the mitochondrial membrane. MLCL (1-16:1, 2-18:1, 4-18:1):PC (1-18:0, 2-18:1) acyltransferase, mitochondrial membrane (EC 2.3.1.23), encoded by TAZ1 [YPR140W]. PMID 22345606.
- monolysocardiolipin (1-16:0, 2-18:1, 4-18:1) + phosphatidylcholine (1-18:0, 2-18:1) <=> 1-acylglycerophosphocholine (18:0) + cardiolipin (1-16:0, 2-18:1, 3-18:1, 4-18:1) in the mitochondrial membrane. MLCL (1-16:0, 2-18:1, 4-18:1):PC (1-18:0, 2-18:1) acyltransferase, mitochondrial membrane (EC 2.3.1.23), encoded by TAZ1 [YPR140W]. PMID 22345606.
- 1-acylglycerophosphocholine (18:0) + palmitoleoyl-CoA(4-) => phosphatidylcholine (1-18:0, 2-16:1) + CoA in the mitochondrial membrane. lysoPC acyltransferase (1-18:0, 2-16:1), mitochondrial membrane, no gene assigned.
- 1-acylglycerophosphocholine (18:0) + oleoyl-CoA => phosphatidylcholine (1-18:0, 2-18:1) + CoA in the mitochondrial membrane. lysoPC acyltransferase (1-18:0, 2-18:1), mitochondrial membrane, no gene assigned.
- H2O + cardiolipin (1-16:0, 2-16:1, 3-16:0, 4-16:1) => H+ + palmitate + monolysocardiolipin (1-16:0, 2-16:1, 4-16:1) in the mitochondrial membrane. CL (1-16:0, 2-16:1, 3-16:0, 4-16:1) phospholipase (3-position), mitochondrial membrane (EC 3.5.1.-), encoded by CLD1 [YGR110W]. PMID 22345606.
- CDP-diacylglycerol (1-16:0, 2-16:1) + phosphatidylglycerol (1-16:1, 2-16:1) => 2 H+ + CMP + cardiolipin (1-16:0, 2-16:1, 3-16:1, 4-16:1) in the mitochondrial membrane. CL synthase (1-16:0, 2-16:1, 3-16:1, 4-16:1), mitochondrial membrane (EC 2.7.8.41), encoded by CRD1 [YDL142C]. PMID 22345606. model.S(1588,1241) curated (PR #222)
- CDP-diacylglycerol (1-16:0, 2-16:1) + phosphatidylglycerol (1-18:0, 2-16:1) => 2 H+ + CMP + cardiolipin (1-16:0, 2-16:1, 3-18:0, 4-16:1) in the mitochondrial membrane. CL synthase (1-16:0, 2-16:1, 3-18:0, 4-16:1), mitochondrial membrane (EC 2.7.8.41), encoded by CRD1 [YDL142C]. PMID 22345606. model.S(1588,1242) curated (PR #222)
- H2O + cardiolipin (1-16:0, 2-16:1, 3-18:0, 4-16:1) => H+ + palmitate + monolysocardiolipin (2-16:1, 3-18:0, 4-16:1) in the mitochondrial membrane. CL (1-16:0, 2-16:1, 3-18:0, 4-16:1) phospholipase (1-position), mitochondrial membrane (EC 3.5.1.-), encoded by CLD1 [YGR110W]. PMID 22345606.
- H2O + cardiolipin (1-16:0, 2-16:1, 3-18:0, 4-16:1) => H+ + stearate + monolysocardiolipin (1-16:0, 2-16:1, 4-16:1) in the mitochondrial membrane. CL (1-16:0, 2-16:1, 3-18:0, 4-16:1) phospholipase (3-position), mitochondrial membrane (EC 3.5.1.-), encoded by CLD1 [YGR110W]. PMID 22345606.
- CDP-diacylglycerol (1-16:0, 2-16:1) + phosphatidylglycerol (1-18:1, 2-16:1) => 2 H+ + CMP + cardiolipin (1-16:0, 2-16:1, 3-18:1, 4-16:1) in the mitochondrial membrane. CL synthase (1-16:0, 2-16:1, 3-18:1, 4-16:1), mitochondrial membrane (EC 2.7.8.41), encoded by CRD1 [YDL142C]. PMID 22345606. model.S(1588,1243) curated (PR #222)
- CDP-diacylglycerol (1-16:0, 2-16:1) + phosphatidylglycerol (1-16:0, 2-18:1) => 2 H+ + CMP + cardiolipin (1-16:0, 2-16:1, 3-16:0, 4-18:1) in the mitochondrial membrane. CL synthase (1-16:0, 2-16:1, 3-16:0, 4-18:1), mitochondrial membrane (EC 2.7.8.41), encoded by CRD1 [YDL142C]. PMID 22345606. model.S(1588,1244) curated (PR #222)
- H2O + cardiolipin (1-16:0, 2-16:1, 3-16:0, 4-18:1) => H+ + palmitate + monolysocardiolipin (2-16:1, 3-16:0, 4-18:1) in the mitochondrial membrane. CL (1-16:0, 2-16:1, 3-16:0, 4-18:1) phospholipase (1-position), mitochondrial membrane (EC 3.5.1.-), encoded by CLD1 [YGR110W]. PMID 22345606.
- H2O + cardiolipin (1-16:0, 2-16:1, 3-16:0, 4-18:1) => H+ + palmitate + monolysocardiolipin (1-16:0, 2-16:1, 4-18:1) in the mitochondrial membrane. CL (1-16:0, 2-16:1, 3-16:0, 4-18:1) phospholipase (3-position), mitochondrial membrane (EC 3.5.1.-), encoded by CLD1 [YGR110W]. PMID 22345606.
- CDP-diacylglycerol (1-16:0, 2-16:1) + phosphatidylglycerol (1-16:1, 2-18:1) => 2 H+ + CMP + cardiolipin (1-16:0, 2-16:1, 3-16:1, 4-18:1) in the mitochondrial membrane. CL synthase (1-16:0, 2-16:1, 3-16:1, 4-18:1), mitochondrial membrane (EC 2.7.8.41), encoded by CRD1 [YDL142C]. PMID 22345606. model.S(1588,1245) curated (PR #222)
- CTP + H+ + phosphatidate (1-16:1, 2-16:1) <=> diphosphate + CDP-diacylglycerol (1-16:1, 2-16:1) in the mitochondrial membrane. CDP-diacylglycerol synthase (1-16:1, 2-16:1), mitochondrial membrane (EC 2.7.7.41), encoded by CDS1 [YBR029C]. PMID 22345606.
- CDP-diacylglycerol (1-16:1, 2-16:1) + phosphatidylglycerol (1-16:0, 2-16:1) => 2 H+ + CMP + cardiolipin (1-16:1, 2-16:1, 3-16:0, 4-16:1) in the mitochondrial membrane. CL synthase (1-16:1, 2-16:1, 3-16:0, 4-16:1), mitochondrial membrane (EC 2.7.8.41), encoded by CRD1 [YDL142C]. PMID 22345606. model.S(1588,1246) curated (PR #222)
- CDP-diacylglycerol (1-16:1, 2-16:1) + phosphatidylglycerol (1-16:1, 2-16:1) => 2 H+ + CMP + cardiolipin (1-16:1, 2-16:1, 3-16:1, 4-16:1) in the mitochondrial membrane. CL synthase (1-16:1, 2-16:1, 3-16:1, 4-16:1), mitochondrial membrane (EC 2.7.8.41), encoded by CRD1 [YDL142C]. PMID 22345606. model.S(1588,1247) curated (PR #222)
- CDP-diacylglycerol (1-16:1, 2-16:1) + phosphatidylglycerol (1-18:0, 2-16:1) => 2 H+ + CMP + cardiolipin (1-16:1, 2-16:1, 3-18:0, 4-16:1) in the mitochondrial membrane. CL synthase (1-16:1, 2-16:1, 3-18:0, 4-16:1), mitochondrial membrane (EC 2.7.8.41), encoded by CRD1 [YDL142C]. PMID 22345606. model.S(1588,1248) curated (PR #222)
- CDP-diacylglycerol (1-16:1, 2-16:1) + phosphatidylglycerol (1-18:1, 2-16:1) => 2 H+ + CMP + cardiolipin (1-16:1, 2-16:1, 3-18:1, 4-16:1) in the mitochondrial membrane. CL synthase (1-16:1, 2-16:1, 3-18:1, 4-16:1), mitochondrial membrane (EC 2.7.8.41), encoded by CRD1 [YDL142C]. PMID 22345606. model.S(1588,1249) curated (PR #222)
- CDP-diacylglycerol (1-16:1, 2-16:1) + phosphatidylglycerol (1-16:0, 2-18:1) => 2 H+ + CMP + cardiolipin (1-16:1, 2-16:1, 3-16:0, 4-18:1) in the mitochondrial membrane. CL synthase (1-16:1, 2-16:1, 3-16:0, 4-18:1), mitochondrial membrane (EC 2.7.8.41), encoded by CRD1 [YDL142C]. PMID 22345606. model.S(1588,1250) curated (PR #222)
- CDP-diacylglycerol (1-16:1, 2-16:1) + phosphatidylglycerol (1-16:1, 2-18:1) => 2 H+ + CMP + cardiolipin (1-16:1, 2-16:1, 3-16:1, 4-18:1) in the mitochondrial membrane. CL synthase (1-16:1, 2-16:1, 3-16:1, 4-18:1), mitochondrial membrane (EC 2.7.8.41), encoded by CRD1 [YDL142C]. PMID 22345606. model.S(1588,1251) curated (PR #222)
- CTP + H+ + phosphatidate (1-18:0, 2-16:1) <=> diphosphate + CDP-diacylglycerol (1-18:0, 2-16:1) in the mitochondrial membrane. CDP-diacylglycerol synthase (1-18:0, 2-16:1), mitochondrial membrane (EC 2.7.7.41), encoded by CDS1 [YBR029C]. PMID 22345606.
- CDP-diacylglycerol (1-18:0, 2-16:1) + phosphatidylglycerol (1-16:0, 2-16:1) => 2 H+ + CMP + cardiolipin (1-18:0, 2-16:1, 3-16:0, 4-16:1) in the mitochondrial membrane. CL synthase (1-18:0, 2-16:1, 3-16:0, 4-16:1), mitochondrial membrane (EC 2.7.8.41), encoded by CRD1 [YDL142C]. PMID 22345606. model.S(1588,1252) curated (PR #222)
- H2O + cardiolipin (1-18:0, 2-16:1, 3-16:0, 4-16:1) => H+ + monolysocardiolipin (2-16:1, 3-16:0, 4-16:1) + stearate in the mitochondrial membrane. CL (1-18:0, 2-16:1, 3-16:0, 4-16:1) phospholipase (1-position), mitochondrial membrane (EC 3.5.1.-), encoded by CLD1 [YGR110W]. PMID 22345606.
- H2O + cardiolipin (1-18:0, 2-16:1, 3-16:0, 4-16:1) => H+ + palmitate + monolysocardiolipin (1-18:0, 2-16:1, 4-16:1) in the mitochondrial membrane. CL (1-18:0, 2-16:1, 3-16:0, 4-16:1) phospholipase (3-position), mitochondrial membrane (EC 3.5.1.-), encoded by CLD1 [YGR110W]. PMID 22345606.
- CDP-diacylglycerol (1-18:0, 2-16:1) + phosphatidylglycerol (1-16:1, 2-16:1) => 2 H+ + CMP + cardiolipin (1-18:0, 2-16:1, 3-16:1, 4-16:1) in the mitochondrial membrane. CL synthase (1-18:0, 2-16:1, 3-16:1, 4-16:1), mitochondrial membrane (EC 2.7.8.41), encoded by CRD1 [YDL142C]. PMID 22345606. model.S(1588,1253) curated (PR #222)
- CDP-diacylglycerol (1-18:0, 2-16:1) + phosphatidylglycerol (1-18:0, 2-16:1) => 2 H+ + CMP + cardiolipin (1-18:0, 2-16:1, 3-18:0, 4-16:1) in the mitochondrial membrane. CL synthase (1-18:0, 2-16:1, 3-18:0, 4-16:1), mitochondrial membrane (EC 2.7.8.41), encoded by CRD1 [YDL142C]. PMID 22345606. model.S(1588,1254) curated (PR #222)
- H2O + cardiolipin (1-18:0, 2-16:1, 3-18:0, 4-16:1) => H+ + monolysocardiolipin (2-16:1, 3-18:0, 4-16:1) + stearate in the mitochondrial membrane. CL (1-18:0, 2-16:1, 3-18:0, 4-16:1) phospholipase (1-position), mitochondrial membrane (EC 3.5.1.-), encoded by CLD1 [YGR110W]. PMID 22345606.
- H2O + cardiolipin (1-18:0, 2-16:1, 3-18:0, 4-16:1) => H+ + stearate + monolysocardiolipin (1-18:0, 2-16:1, 4-16:1) in the mitochondrial membrane. CL (1-18:0, 2-16:1, 3-18:0, 4-16:1) phospholipase (3-position), mitochondrial membrane (EC 3.5.1.-), encoded by CLD1 [YGR110W]. PMID 22345606.
- CDP-diacylglycerol (1-18:0, 2-16:1) + phosphatidylglycerol (1-18:1, 2-16:1) => 2 H+ + CMP + cardiolipin (1-18:0, 2-16:1, 3-18:1, 4-16:1) in the mitochondrial membrane. CL synthase (1-18:0, 2-16:1, 3-18:1, 4-16:1), mitochondrial membrane (EC 2.7.8.41), encoded by CRD1 [YDL142C]. PMID 22345606. model.S(1588,1255) curated (PR #222)
- CDP-diacylglycerol (1-18:0, 2-16:1) + phosphatidylglycerol (1-16:0, 2-18:1) => 2 H+ + CMP + cardiolipin (1-18:0, 2-16:1, 3-16:0, 4-18:1) in the mitochondrial membrane. CL synthase (1-18:0, 2-16:1, 3-16:0, 4-18:1), mitochondrial membrane (EC 2.7.8.41), encoded by CRD1 [YDL142C]. PMID 22345606. model.S(1588,1256) curated (PR #222)
- H2O + cardiolipin (1-18:0, 2-16:1, 3-16:0, 4-18:1) => H+ + monolysocardiolipin (2-16:1, 3-16:0, 4-18:1) + stearate in the mitochondrial membrane. CL (1-18:0, 2-16:1, 3-16:0, 4-18:1) phospholipase (1-position), mitochondrial membrane (EC 3.5.1.-), encoded by CLD1 [YGR110W]. PMID 22345606.
- H2O + cardiolipin (1-18:0, 2-16:1, 3-16:0, 4-18:1) => H+ + palmitate + monolysocardiolipin (1-18:0, 2-16:1, 4-18:1) in the mitochondrial membrane. CL (1-18:0, 2-16:1, 3-16:0, 4-18:1) phospholipase (3-position), mitochondrial membrane (EC 3.5.1.-), encoded by CLD1 [YGR110W]. PMID 22345606.
- CDP-diacylglycerol (1-18:0, 2-16:1) + phosphatidylglycerol (1-16:1, 2-18:1) => 2 H+ + CMP + cardiolipin (1-18:0, 2-16:1, 3-16:1, 4-18:1) in the mitochondrial membrane. CL synthase (1-18:0, 2-16:1, 3-16:1, 4-18:1), mitochondrial membrane (EC 2.7.8.41), encoded by CRD1 [YDL142C]. PMID 22345606. model.S(1588,1257) curated (PR #222)
- CTP + H+ + phosphatidate (1-18:1, 2-16:1) <=> diphosphate + CDP-diacylglycerol (1-18:1, 2-16:1) in the mitochondrial membrane. CDP-diacylglycerol synthase (1-18:1, 2-16:1), mitochondrial membrane (EC 2.7.7.41), encoded by CDS1 [YBR029C]. PMID 22345606.
- CDP-diacylglycerol (1-18:1, 2-16:1) + phosphatidylglycerol (1-16:0, 2-16:1) => 2 H+ + CMP + cardiolipin (1-18:1, 2-16:1, 3-16:0, 4-16:1) in the mitochondrial membrane. CL synthase (1-18:1, 2-16:1, 3-16:0, 4-16:1), mitochondrial membrane (EC 2.7.8.41), encoded by CRD1 [YDL142C]. PMID 22345606. model.S(1588,1258) curated (PR #222)
- CDP-diacylglycerol (1-18:1, 2-16:1) + phosphatidylglycerol (1-16:1, 2-16:1) => 2 H+ + CMP + cardiolipin (1-18:1, 2-16:1, 3-16:1, 4-16:1) in the mitochondrial membrane. CL synthase (1-18:1, 2-16:1, 3-16:1, 4-16:1), mitochondrial membrane (EC 2.7.8.41), encoded by CRD1 [YDL142C]. PMID 22345606. model.S(1588,1259) curated (PR #222)
- CDP-diacylglycerol (1-18:1, 2-16:1) + phosphatidylglycerol (1-18:0, 2-16:1) => 2 H+ + CMP + cardiolipin (1-18:1, 2-16:1, 3-18:0, 4-16:1) in the mitochondrial membrane. CL synthase (1-18:1, 2-16:1, 3-18:0, 4-16:1), mitochondrial membrane (EC 2.7.8.41), encoded by CRD1 [YDL142C]. PMID 22345606. model.S(1588,1260) curated (PR #222)
- CDP-diacylglycerol (1-18:1, 2-16:1) + phosphatidylglycerol (1-18:1, 2-16:1) => 2 H+ + CMP + cardiolipin (1-18:1, 2-16:1, 3-18:1, 4-16:1) in the mitochondrial membrane. CL synthase (1-18:1, 2-16:1, 3-18:1, 4-16:1), mitochondrial membrane (EC 2.7.8.41), encoded by CRD1 [YDL142C]. PMID 22345606. model.S(1588,1261) curated (PR #222)
- CDP-diacylglycerol (1-18:1, 2-16:1) + phosphatidylglycerol (1-16:0, 2-18:1) => 2 H+ + CMP + cardiolipin (1-18:1, 2-16:1, 3-16:0, 4-18:1) in the mitochondrial membrane. CL synthase (1-18:1, 2-16:1, 3-16:0, 4-18:1), mitochondrial membrane (EC 2.7.8.41), encoded by CRD1 [YDL142C]. PMID 22345606. model.S(1588,1262) curated (PR #222)
- CDP-diacylglycerol (1-18:1, 2-16:1) + phosphatidylglycerol (1-16:1, 2-18:1) => 2 H+ + CMP + cardiolipin (1-18:1, 2-16:1, 3-16:1, 4-18:1) in the mitochondrial membrane. CL synthase (1-18:1, 2-16:1, 3-16:1, 4-18:1), mitochondrial membrane (EC 2.7.8.41), encoded by CRD1 [YDL142C]. PMID 22345606. model.S(1588,1263) curated (PR #222)
- CTP + H+ + phosphatidate (1-16:0, 2-18:1) <=> diphosphate + CDP-diacylglycerol (1-16:0, 2-18:1) in the mitochondrial membrane. CDP-diacylglycerol synthase (1-16:0, 2-18:1), mitochondrial membrane (EC 2.7.7.41), encoded by CDS1 [YBR029C]. PMID 22345606.
- CDP-diacylglycerol (1-16:0, 2-18:1) + phosphatidylglycerol (1-16:0, 2-16:1) => 2 H+ + CMP + cardiolipin (1-16:0, 2-18:1, 3-16:0, 4-16:1) in the mitochondrial membrane. CL synthase (1-16:0, 2-18:1, 3-16:0, 4-16:1), mitochondrial membrane (EC 2.7.8.41), encoded by CRD1 [YDL142C]. PMID 22345606. model.S(1588,1264) curated (PR #222)
- H2O + cardiolipin (1-16:0, 2-18:1, 3-16:0, 4-16:1) => H+ + palmitate + monolysocardiolipin (2-18:1, 3-16:0, 4-16:1) in the mitochondrial membrane. CL (1-16:0, 2-18:1, 3-16:0, 4-16:1) phospholipase (1-position), mitochondrial membrane (EC 3.5.1.-), encoded by CLD1 [YGR110W]. PMID 22345606.
- H2O + cardiolipin (1-16:0, 2-18:1, 3-16:0, 4-16:1) => H+ + palmitate + monolysocardiolipin (1-16:0, 2-18:1, 4-16:1) in the mitochondrial membrane. CL (1-16:0, 2-18:1, 3-16:0, 4-16:1) phospholipase (3-position), mitochondrial membrane (EC 3.5.1.-), encoded by CLD1 [YGR110W]. PMID 22345606.
- CDP-diacylglycerol (1-16:0, 2-18:1) + phosphatidylglycerol (1-16:1, 2-16:1) => 2 H+ + CMP + cardiolipin (1-16:0, 2-18:1, 3-16:1, 4-16:1) in the mitochondrial membrane. CL synthase (1-16:0, 2-18:1, 3-16:1, 4-16:1), mitochondrial membrane (EC 2.7.8.41), encoded by CRD1 [YDL142C]. PMID 22345606. model.S(1588,1265) curated (PR #222)
- CDP-diacylglycerol (1-16:0, 2-18:1) + phosphatidylglycerol (1-18:0, 2-16:1) => 2 H+ + CMP + cardiolipin (1-16:0, 2-18:1, 3-18:0, 4-16:1) in the mitochondrial membrane. CL synthase (1-16:0, 2-18:1, 3-18:0, 4-16:1), mitochondrial membrane (EC 2.7.8.41), encoded by CRD1 [YDL142C]. PMID 22345606. model.S(1588,1266) curated (PR #222)
- H2O + cardiolipin (1-16:0, 2-18:1, 3-18:0, 4-16:1) => H+ + palmitate + monolysocardiolipin (2-18:1, 3-18:0, 4-16:1) in the mitochondrial membrane. CL (1-16:0, 2-18:1, 3-18:0, 4-16:1) phospholipase (1-position), mitochondrial membrane (EC 3.5.1.-), encoded by CLD1 [YGR110W]. PMID 22345606.
- H2O + cardiolipin (1-16:0, 2-18:1, 3-18:0, 4-16:1) => H+ + stearate + monolysocardiolipin (1-16:0, 2-18:1, 4-16:1) in the mitochondrial membrane. CL (1-16:0, 2-18:1, 3-18:0, 4-16:1) phospholipase (3-position), mitochondrial membrane (EC 3.5.1.-), encoded by CLD1 [YGR110W]. PMID 22345606.
- CDP-diacylglycerol (1-16:0, 2-18:1) + phosphatidylglycerol (1-18:1, 2-16:1) => 2 H+ + CMP + cardiolipin (1-16:0, 2-18:1, 3-18:1, 4-16:1) in the mitochondrial membrane. CL synthase (1-16:0, 2-18:1, 3-18:1, 4-16:1), mitochondrial membrane (EC 2.7.8.41), encoded by CRD1 [YDL142C]. PMID 22345606. model.S(1588,1267) curated (PR #222)
- CDP-diacylglycerol (1-16:0, 2-18:1) + phosphatidylglycerol (1-16:0, 2-18:1) => 2 H+ + CMP + cardiolipin (1-16:0, 2-18:1, 3-16:0, 4-18:1) in the mitochondrial membrane. CL synthase (1-16:0, 2-18:1, 3-16:0, 4-18:1), mitochondrial membrane (EC 2.7.8.41), encoded by CRD1 [YDL142C]. PMID 22345606. model.S(1588,1268) curated (PR #222)
- H2O + cardiolipin (1-16:0, 2-18:1, 3-16:0, 4-18:1) => H+ + palmitate + monolysocardiolipin (2-18:1, 3-16:0, 4-18:1) in the mitochondrial membrane. CL (1-16:0, 2-18:1, 3-16:0, 4-18:1) phospholipase (1-position), mitochondrial membrane (EC 3.5.1.-), encoded by CLD1 [YGR110W]. PMID 22345606.
- H2O + cardiolipin (1-16:0, 2-18:1, 3-16:0, 4-18:1) => H+ + palmitate + monolysocardiolipin (1-16:0, 2-18:1, 4-18:1) in the mitochondrial membrane. CL (1-16:0, 2-18:1, 3-16:0, 4-18:1) phospholipase (3-position), mitochondrial membrane (EC 3.5.1.-), encoded by CLD1 [YGR110W]. PMID 22345606.
- CDP-diacylglycerol (1-16:0, 2-18:1) + phosphatidylglycerol (1-16:1, 2-18:1) => 2 H+ + CMP + cardiolipin (1-16:0, 2-18:1, 3-16:1, 4-18:1) in the mitochondrial membrane. CL synthase (1-16:0, 2-18:1, 3-16:1, 4-18:1), mitochondrial membrane (EC 2.7.8.41), encoded by CRD1 [YDL142C]. PMID 22345606. model.S(1588,1269) curated (PR #222)
- CTP + H+ + phosphatidate (1-16:1, 2-18:1) <=> diphosphate + CDP-diacylglycerol (1-16:1, 2-18:1) in the mitochondrial membrane. CDP-diacylglycerol synthase (1-16:1, 2-18:1), mitochondrial membrane (EC 2.7.7.41), encoded by CDS1 [YBR029C]. PMID 22345606.
- CDP-diacylglycerol (1-16:1, 2-18:1) + phosphatidylglycerol (1-16:0, 2-16:1) => 2 H+ + CMP + cardiolipin (1-16:1, 2-18:1, 3-16:0, 4-16:1) in the mitochondrial membrane. CL synthase (1-16:1, 2-18:1, 3-16:0, 4-16:1), mitochondrial membrane (EC 2.7.8.41), encoded by CRD1 [YDL142C]. PMID 22345606. model.S(1588,1270) curated (PR #222)
- CDP-diacylglycerol (1-16:1, 2-18:1) + phosphatidylglycerol (1-16:1, 2-16:1) => 2 H+ + CMP + cardiolipin (1-16:1, 2-18:1, 3-16:1, 4-16:1) in the mitochondrial membrane. CL synthase (1-16:1, 2-18:1, 3-16:1, 4-16:1), mitochondrial membrane (EC 2.7.8.41), encoded by CRD1 [YDL142C]. PMID 22345606. model.S(1588,1271) curated (PR #222)
- CDP-diacylglycerol (1-16:1, 2-18:1) + phosphatidylglycerol (1-18:0, 2-16:1) => 2 H+ + CMP + cardiolipin (1-16:1, 2-18:1, 3-18:0, 4-16:1) in the mitochondrial membrane. CL synthase (1-16:1, 2-18:1, 3-18:0, 4-16:1), mitochondrial membrane (EC 2.7.8.41), encoded by CRD1 [YDL142C]. PMID 22345606. model.S(1588,1272) curated (PR #222)
- CDP-diacylglycerol (1-16:1, 2-18:1) + phosphatidylglycerol (1-18:1, 2-16:1) => 2 H+ + CMP + cardiolipin (1-16:1, 2-18:1, 3-18:1, 4-16:1) in the mitochondrial membrane. CL synthase (1-16:1, 2-18:1, 3-18:1, 4-16:1), mitochondrial membrane (EC 2.7.8.41), encoded by CRD1 [YDL142C]. PMID 22345606. model.S(1588,1273) curated (PR #222)
- CDP-diacylglycerol (1-16:1, 2-18:1) + phosphatidylglycerol (1-16:0, 2-18:1) => 2 H+ + CMP + cardiolipin (1-16:1, 2-18:1, 3-16:0, 4-18:1) in the mitochondrial membrane. CL synthase (1-16:1, 2-18:1, 3-16:0, 4-18:1), mitochondrial membrane (EC 2.7.8.41), encoded by CRD1 [YDL142C]. PMID 22345606. model.S(1588,1274) curated (PR #222)
- CDP-diacylglycerol (1-16:1, 2-18:1) + phosphatidylglycerol (1-16:1, 2-18:1) => 2 H+ + CMP + cardiolipin (1-16:1, 2-18:1, 3-16:1, 4-18:1) in the mitochondrial membrane. CL synthase (1-16:1, 2-18:1, 3-16:1, 4-18:1), mitochondrial membrane (EC 2.7.8.41), encoded by CRD1 [YDL142C]. PMID 22345606. model.S(1588,1275) curated (PR #222)
- phosphatidyl-L-serine (1-16:0, 2-16:1) => CO2 + phosphatidylethanolamine (1-16:0, 2-16:1) in the mitochondrial membrane. PS decarboxylase (1-16:0, 2-16:1), mitochondrial membrane (EC 4.1.1.65), encoded by PSD1 [YNL169C]. PMID 22345606. model.S(1588,1156) curated (PR #222)
- phosphatidyl-L-serine (1-16:1, 2-16:1) => CO2 + phosphatidylethanolamine (1-16:1, 2-16:1) in the mitochondrial membrane. PS decarboxylase (1-16:1, 2-16:1), mitochondrial membrane (EC 4.1.1.65), encoded by PSD1 [YNL169C]. PMID 22345606. model.S(1588,1157) curated (PR #222)
- phosphatidyl-L-serine (1-18:0, 2-16:1) => CO2 + phosphatidylethanolamine (1-18:0, 2-16:1) in the mitochondrial membrane. PS decarboxylase (1-18:0, 2-16:1), mitochondrial membrane (EC 4.1.1.65), encoded by PSD1 [YNL169C]. PMID 22345606. model.S(1588,1158) curated (PR #222)
- phosphatidyl-L-serine (1-18:1, 2-16:1) => CO2 + phosphatidylethanolamine (1-18:1, 2-16:1) in the mitochondrial membrane. PS decarboxylase (1-18:1, 2-16:1), mitochondrial membrane (EC 4.1.1.65), encoded by PSD1 [YNL169C]. PMID 22345606. model.S(1588,1159) curated (PR #222)
- phosphatidyl-L-serine (1-16:0, 2-18:1) => CO2 + phosphatidylethanolamine (1-16:0, 2-18:1) in the mitochondrial membrane. PS decarboxylase (1-16:0, 2-18:1), mitochondrial membrane (EC 4.1.1.65), encoded by PSD1 [YNL169C]. PMID 22345606. model.S(1588,1160) curated (PR #222)
- phosphatidyl-L-serine (1-16:1, 2-18:1) => CO2 + phosphatidylethanolamine (1-16:1, 2-18:1) in the mitochondrial membrane. PS decarboxylase (1-16:1, 2-18:1), mitochondrial membrane (EC 4.1.1.65), encoded by PSD1 [YNL169C]. PMID 22345606. model.S(1588,1161) curated (PR #222)
- phosphatidyl-L-serine (1-18:0, 2-18:1) => CO2 + phosphatidylethanolamine (1-18:0, 2-18:1) in the mitochondrial membrane. PS decarboxylase (1-18:0, 2-18:1), mitochondrial membrane (EC 4.1.1.65), encoded by PSD1 [YNL169C]. PMID 22345606. model.S(1588,1162) curated (PR #222)

Subsystem: Glycerophospholipid metabolism